One subsystem of metacyc_16_0_correct_with_REVERSE (sthiele/pyasp), a genome-scale metabolic model of an organism or community that the file does not name: 3 reactions.
The model file names no subsystems; reactions are grouped by the subsystem or pathway that their identifiers have in BiGG, VMH, KEGG or MetaCyc, so a group may be only a fragment of its pathway.

1. 3,7-dimethylxanthine:oxygen oxidoreductase
   theobromine: C7H8N4O2 + oxygen: O2 + H2O: H2O → 3,7-dimethylurate: C7H8N4O3 + hydrogen peroxide: H2O2  (CCO-CYTOSOL)

2. 1,7-dimethylxanthine:oxygen oxidoreductase
   paraxanthine: C7H8N4O2 + oxygen: O2 + H2O: H2O → 1,7-dimethylurate: C7H8N4O3 + hydrogen peroxide: H2O2  (CCO-CYTOSOL)

3. 7-methylxanthine:oxygen oxidoreductase
   7-methylxanthine: C6H6N4O2 + oxygen: O2 + H2O: H2O → 7-methylurate: C6H6N4O3 + hydrogen peroxide: H2O2  (CCO-CYTOSOL)

Subsystem: caffeine degradation IV (bacteria, via demethylation and oxidation)